Starch and sucrose metabolism in an organism or community that the file does not name
Subsystem of Model Exported from COBRA Toolbox (emilpaulitz/PCM), a genome-scale metabolic model of an organism or community that the file does not name. It holds 52 reactions and 24 genes.

1. sucrose 6-phosphate fructohydrolase
   H2O, water + Sucrose 6-phosphate => D-Glucose 6-phosphate + D-Fructose  (chloroplast)
   Genes: ATKyr_1_5G29320
   Note: Imported from aragem model, gpr from Uniprot

2. D-glucose-6-phosphate aldose-ketose-isomerase, EC 5.3.1.9
   D-Glucose 6-phosphate => D-Fructose 6-phosphate  (chloroplast)
   Genes: ATKyr_1_4G31930

3. UDP-glucose:D-fructose-6-phosphate 2-alpha-D-glucosyltransferase
   UDP-Glucose + D-Fructose 6-phosphate => Uridine diphosphate + H+, proton + Sucrose 6'-phosphate  (chloroplast)
   Note: Evidence and GPR from Uniprot or BRENDA

4. G1P adenylyltransferase, EC 2.7.7.27
   Adenosine 5-triphosphate + H+, proton + Glucose 1-phosphate => Diphosphate, Pyrophosphate + ADP-Glucose  (chloroplast)
   Genes: ATKyr_1_1G14470 and ATKyr_1_2G22840
   KEGG R00948

5. UDPG pyrophosphorylase (reversible), EC 2.7.7.9
   Diphosphate, Pyrophosphate + UDP-Glucose => Uridine triphosphate + H+, proton + Glucose 1-phosphate  (chloroplast)
   Genes: ATKyr_1_3G51160
   KEGG R00289

6. UDPG pyrophosphorylase, EC 2.7.7.9
   Uridine triphosphate + H+, proton + Glucose 1-phosphate => Diphosphate, Pyrophosphate + UDP-Glucose  (chloroplast)
   Genes: ATKyr_1_3G51160
   KEGG R00289

7. UDP-glucose:glycogen 4-alpha-D-glucosyltransferase, EC 2.4.1.242
   UDP-Glucose + Starch, X+1 glucose units => Uridine diphosphate + H+, proton + Starch, X+2 glucose units  (chloroplast)
   Genes: ATKyr_1_1G39340

8. G1P adenylyltransferase, EC 2.7.7.27
   Adenosine 5-triphosphate + H+, proton + Glucose 1-phosphate => Diphosphate, Pyrophosphate + ADP-Glucose  (chloroplast)
   Genes: ATKyr_1_1G14470 and ATKyr_1_5G26850
   KEGG R00948

9. ADP-glucose glucose-1-phosphohydrolase
   H2O, water + ADP-Glucose => Adenosine 5-monophosphate + 2 H+, proton + Glucose 1-phosphate  (chloroplast)
   Genes: ATKyr_1_4G19240
   Note: Imported from aragem model, gpr from Uniprot

10. G1P adenylyltransferase, EC 2.7.7.27
   Adenosine 5-triphosphate + H+, proton + Glucose 1-phosphate => Diphosphate, Pyrophosphate + ADP-Glucose  (chloroplast)
   Genes: ATKyr_1_2G22840 and ATKyr_1_5G47450
   KEGG R00948

11. starch synthase, EC 2.4.1.21
   H2O, water + ADP-Glucose => Adenosine 5-diphosphate + H+, proton + Starch, X+1 glucose units  (chloroplast)
   Genes: ATKyr_1_3G10200
   KEGG R06049

12. G1P adenylyltransferase, EC 2.7.7.27
   Adenosine 5-triphosphate + H+, proton + Glucose 1-phosphate => Diphosphate, Pyrophosphate + ADP-Glucose  (chloroplast)
   Genes: ATKyr_1_5G26850 and ATKyr_1_5G47450
   KEGG R00948

13. starch synthase, EC 2.4.1.21
   H2O, water + ADP-Glucose => Adenosine 5-diphosphate + H+, proton + Starch, X+1 glucose units  (chloroplast)
   Genes: ATKyr_1_4G25610
   KEGG R06049

14. G1P adenylyltransferase, EC 2.7.7.27
   Adenosine 5-triphosphate + H+, proton + Glucose 1-phosphate => Diphosphate, Pyrophosphate + ADP-Glucose  (chloroplast)
   Genes: ATKyr_1_1G14470 and At1g27680
   KEGG R00948

15. starch synthase, EC 2.4.1.21
   H2O, water + ADP-Glucose => Adenosine 5-diphosphate + H+, proton + Starch, X+1 glucose units  (chloroplast)
   Genes: ATKyr_1_5G31070
   KEGG R06049

16. G1P adenylyltransferase, EC 2.7.7.27
   Adenosine 5-triphosphate + H+, proton + Glucose 1-phosphate => Diphosphate, Pyrophosphate + ADP-Glucose  (chloroplast)
   Genes: ATKyr_1_5G47450 and At1g27680
   KEGG R00948

17. starch synthase, EC 2.4.1.21
   ADP-Glucose + Starch, X+1 glucose units => Adenosine 5-diphosphate + H+, proton + Starch, X+2 glucose units  (chloroplast)
   Genes: ATKyr_1_3G10200
   KEGG R06049

18. ATP:D-fructose 6-phosphotransferase
   Adenosine 5-triphosphate + H+, proton + D-Fructose => Adenosine 5-diphosphate + D-Fructose 6-phosphate  (chloroplast)
   Genes: ATKyr_1_1G59210

19. D-glucose-6-phosphate aldose-ketose-isomerase (reversible), EC 5.3.1.9
   D-Fructose 6-phosphate => D-Glucose 6-phosphate  (chloroplast)
   Genes: ATKyr_1_4G31930

20. alpha-D-glucose 1,6-phosphomutase (reversible), EC 5.4.2.2
   D-Glucose 6-phosphate => 2 H+, proton + Glucose 1-phosphate  (chloroplast)
   Genes: ATKyr_1_5G50740

21. alpha-D-glucose 1,6-phosphomutase, EC 5.4.2.2
   2 H+, proton + Glucose 1-phosphate => D-Glucose 6-phosphate  (chloroplast)
   Genes: ATKyr_1_5G50740

22. Phosphoglucomutase (reversible), EC 5.4.2.2
   Glucose 1-phosphate => beta-D-glucose 6-phosphate  (chloroplast)
   Genes: ATKyr_1_5G50740
   KEGG R08639

23. Phosphoglucomutase, EC 5.4.2.2
   beta-D-glucose 6-phosphate => Glucose 1-phosphate  (chloroplast)
   Genes: ATKyr_1_5G50740
   KEGG R08639

24. 1,4-alpha-D-Glucan:orthophosphate alpha-D-glucosyltransferase (reversible), EC 3.2.1.1, 2.4.1.1
   Glucose 1-phosphate + Starch, X+2 glucose units => Orthophosphate + Starch, X+3 glucose units  (chloroplast)
   Genes: ATKyr_1_1G62440

25. disproportionating enzyme, EC 2.4.1.25
   2 Starch, X+3 glucose units => Glucose + Starch, X+5 glucose units  (chloroplast)
   Genes: ATKyr_1_5G63460
   KEGG R06069

26. amylase, EC 3.2.1.1, 3.2.1.2
   H2O, water + Starch, X+5 glucose units => Maltose + Starch, X+3 glucose units  (chloroplast)
   Genes: ATKyr_1_1G62440 and ATKyr_1_3G33110
   KEGG R06159

27. disproportionating enzyme, EC 2.4.1.25
   Maltose + Starch, X+1 glucose units => Glucose + Starch, X+2 glucose units  (chloroplast)
   Genes: ATKyr_1_5G63460
   KEGG R06069

28. disproportionating enzyme, EC 2.4.1.25
   Maltose + Starch, X+2 glucose units => Glucose + Starch, X+3 glucose units  (chloroplast)
   Genes: ATKyr_1_5G63460
   KEGG R06069

29. 1,4-alpha-D-Glucan:orthophosphate alpha-D-glucosyltransferase, EC 3.2.1.1, 2.4.1.1
   Orthophosphate + Starch, X+3 glucose units => Glucose 1-phosphate + Starch, X+2 glucose units  (chloroplast)
   Genes: ATKyr_1_1G62440

30. UDP-glucose:glycogen 4-alpha-D-glucosyltransferase, EC 2.4.1.242
   UDP-Glucose + Starch, X+2 glucose units => Uridine diphosphate + H+, proton + Starch, X+3 glucose units  (chloroplast)
   Genes: ATKyr_1_1G39340

31. NDP-glucose:1,4-alpha-D-glucan 4-alpha-D-glucosyltransferase (reversible), EC 2.4.1.242
   NDP + Starch, X+3 glucose units => NDP-glucose + Starch, X+2 glucose units  (chloroplast)
   Genes: ATKyr_1_1G39340

32. NDP-glucose:1,4-alpha-D-glucan 4-alpha-D-glucosyltransferase, EC 2.4.1.242
   NDP-glucose + Starch, X+1 glucose units => NDP + Starch, X+2 glucose units  (chloroplast)
   Genes: ATKyr_1_1G39340

33. NDP-glucose:1,4-alpha-D-glucan 4-alpha-D-glucosyltransferase (reversible), EC 2.4.1.242
   NDP + Starch, X+2 glucose units => NDP-glucose + Starch, X+1 glucose units  (chloroplast)
   Genes: ATKyr_1_1G39340

34. NDP-glucose:1,4-alpha-D-glucan 4-alpha-D-glucosyltransferase, EC 2.4.1.242
   NDP-glucose + Starch, X+2 glucose units => NDP + Starch, X+3 glucose units  (chloroplast)
   Genes: ATKyr_1_1G39340

35. amylase, EC 3.2.1.1, 3.2.1.2
   H2O, water + Starch, X+3 glucose units => Maltose + Starch, X+1 glucose units  (chloroplast)
   Genes: ATKyr_1_1G62440 and ATKyr_1_3G33110
   KEGG R06159

36. starch synthase, EC 2.4.1.21
   ADP-Glucose + Starch, X+1 glucose units => Adenosine 5-diphosphate + H+, proton + Starch, X+2 glucose units  (chloroplast)
   Genes: ATKyr_1_4G25610
   KEGG R06049

37. (starch) phosphorylase, EC 3.2.1.1, 2.4.1.1
   Orthophosphate + Starch, X+2 glucose units => Glucose 1-phosphate + Starch, X+1 glucose units  (chloroplast)
   Genes: ATKyr_1_1G62440 and At3g46970

38. starch synthase, EC 2.4.1.21
   ADP-Glucose + Starch, X+1 glucose units => Adenosine 5-diphosphate + H+, proton + Starch, X+2 glucose units  (chloroplast)
   Genes: ATKyr_1_5G31070
   KEGG R06049

39. starch synthase, EC 2.4.1.21
   ADP-Glucose + Starch, X+2 glucose units => Adenosine 5-diphosphate + H+, proton + Starch, X+3 glucose units  (chloroplast)
   Genes: ATKyr_1_3G10200
   KEGG R06049

40. amylase, EC 3.2.1.1, 3.2.1.2
   H2O, water + Starch, X+3 glucose units => Maltose + Starch, X+1 glucose units  (chloroplast)
   Genes: ATKyr_1_1G62440 and ATKyr_1_4G10820
   KEGG R06159

41. amylase, EC 3.2.1.1, 3.2.1.2
   H2O, water + Starch, X+3 glucose units => Maltose + Starch, X+1 glucose units  (chloroplast)
   Genes: ATKyr_1_1G62440 and At2g32290
   KEGG R06159

42. amylase, EC 3.2.1.1, 3.2.1.2
   H2O, water + Starch, X+3 glucose units => Maltose + Starch, X+1 glucose units  (chloroplast)
   Genes: ATKyr_1_1G62440 and At4g15210
   KEGG R06159

43. amylase, EC 3.2.1.1, 3.2.1.2
   H2O, water + Starch, X+3 glucose units => Maltose + Starch, X+1 glucose units  (chloroplast)
   Genes: ATKyr_1_1G62440 and At4g17090
   KEGG R06159

44. amylase, EC 3.2.1.1, 3.2.1.2
   H2O, water + Starch, X+3 glucose units => Maltose + Starch, X+1 glucose units  (chloroplast)
   Genes: ATKyr_1_1G62440 and At5g18670
   KEGG R06159

45. starch synthase, EC 2.4.1.21
   ADP-Glucose + Starch, X+2 glucose units => Adenosine 5-diphosphate + H+, proton + Starch, X+3 glucose units  (chloroplast)
   Genes: ATKyr_1_4G25610
   KEGG R06049

46. starch synthase, EC 2.4.1.21
   ADP-Glucose + Starch, X+2 glucose units => Adenosine 5-diphosphate + H+, proton + Starch, X+3 glucose units  (chloroplast)
   Genes: ATKyr_1_5G31070
   KEGG R06049

47. amylase, EC 3.2.1.1, 3.2.1.2
   H2O, water + Starch, X+5 glucose units => Maltose + Starch, X+3 glucose units  (chloroplast)
   Genes: ATKyr_1_1G62440 and ATKyr_1_4G10820
   KEGG R06159

48. amylase, EC 3.2.1.1, 3.2.1.2
   H2O, water + Starch, X+5 glucose units => Maltose + Starch, X+3 glucose units  (chloroplast)
   Genes: ATKyr_1_1G62440 and At2g32290
   KEGG R06159

49. amylase, EC 3.2.1.1, 3.2.1.2
   H2O, water + Starch, X+5 glucose units => Maltose + Starch, X+3 glucose units  (chloroplast)
   Genes: ATKyr_1_1G62440 and At4g15210
   KEGG R06159

50. amylase, EC 3.2.1.1, 3.2.1.2
   H2O, water + Starch, X+5 glucose units => Maltose + Starch, X+3 glucose units  (chloroplast)
   Genes: ATKyr_1_1G62440 and At4g17090
   KEGG R06159

51. amylase, EC 3.2.1.1, 3.2.1.2
   H2O, water + Starch, X+5 glucose units => Maltose + Starch, X+3 glucose units  (chloroplast)
   Genes: ATKyr_1_1G62440 and At5g18670
   KEGG R06159

52. sucrose-6F-phosphate phosphohydrolase
   H2O, water + Sucrose 6'-phosphate => Orthophosphate + 2 H+, proton + Sucrose  (chloroplast)
   Note: Evidence and GPR from Uniprot or BRENDA

Genes: ATKyr_1_1G14470, ATKyr_1_2G22840, ATKyr_1_5G26850, ATKyr_1_5G47450, At1g27680, ATKyr_1_5G63460, ATKyr_1_5G50740, ATKyr_1_1G39340, ATKyr_1_1G59210, ATKyr_1_4G31930, ATKyr_1_4G19240, ATKyr_1_1G62440, ATKyr_1_5G29320, At3g46970, ATKyr_1_3G10200, ATKyr_1_4G25610, ATKyr_1_5G31070, ATKyr_1_3G51160, ATKyr_1_3G33110, ATKyr_1_4G10820, At2g32290, At4g15210, At4g17090, At5g18670